Fatty acid elongation in an organism or community that the file does not name
Subsystem of Eubacterium_5 (cgj-tang/MAMBO_MCMC_run), a genome-scale metabolic model of an organism or community that the file does not name. It holds 13 reactions and 3 genes.
The model file names no subsystems; reactions are grouped by the subsystem or pathway that their identifiers have in BiGG, VMH, KEGG or MetaCyc, so a group may be only a fragment of its pathway.

- (S)-3-Hydroxytetradecanoyl-CoA ⇌ H2O + (2E)-Tetradecenoyl-CoA in the cytosol_0. (S)-3-Hydroxytetradecanoyl-CoA hydro-lyase (EC 4.2.1.17, 4.2.1.74), encoded by kb|g.1781.peg.2.
- NAD + (S)-Hydroxydecanoyl-CoA ⇌ NADH + H+ + 3-Oxodecanoyl-CoA in the cytosol_0. (S)-Hydroxydecanoyl-CoA:NAD+ oxidoreductase (EC 1.1.1.211, 1.1.1.35), encoded by (kb|g.1781.peg.317) and (kb|g.1781.peg.317).
- (S)-Hydroxydecanoyl-CoA ⇌ H2O + (2E)-Decenoyl-CoA in the cytosol_0. (S)-Hydroxydecanoyl-CoA hydro-lyase (EC 4.2.1.17, 4.2.1.74), encoded by kb|g.1781.peg.2.
- (S)-3-Hydroxydodecanoyl-CoA ⇌ H2O + (2E)-Dodecenoyl-CoA in the cytosol_0. (S)-3-Hydroxydodecanoyl-CoA hydro-lyase (EC 4.2.1.17, 4.2.1.74), encoded by kb|g.1781.peg.2.
- NAD + (S)-3-Hydroxyhexadecanoyl-CoA ⇌ NADH + H+ + 3-Oxopalmitoyl-CoA in the cytosol_0. (S)-3-Hydroxyhexadecanoyl-CoA:NAD+ oxidoreductase (EC 1.1.1.211, 1.1.1.35), encoded by (kb|g.1781.peg.317) and (kb|g.1781.peg.317).
- NAD + (S)-Hydroxyoctanoyl-CoA ⇌ NADH + H+ + 3-Oxooctanoyl-CoA in the cytosol_0. (S)-Hydroxyoctanoyl-CoA:NAD+ oxidoreductase (EC 1.1.1.211, 1.1.1.35), encoded by (kb|g.1781.peg.317) and (kb|g.1781.peg.317).
- NAD + (S)-3-Hydroxydodecanoyl-CoA ⇌ NADH + H+ + 3-Oxododecanoyl-CoA in the cytosol_0. (S)-3-Hydroxydodecanoyl-CoA:NAD+ oxidoreductase (EC 1.1.1.211, 1.1.1.35), encoded by (kb|g.1781.peg.317) and (kb|g.1781.peg.317).
- (S)-Hydroxyhexanoyl-CoA ⇌ H2O + (2E)-Hexenoyl-CoA in the cytosol_0. (S)-Hydroxyhexanoyl-CoA hydro-lyase (EC 4.2.1.-, 4.2.1.17, 4.2.1.74), encoded by kb|g.1781.peg.2.
- Acetyl-CoA + Butyryl-CoA ⇌ CoA + 3-Oxohexanoyl-CoA in the cytosol_0. Acetyl-CoA:acetyl-CoA C-acetyltransferase (EC 2.3.1.16, 2.3.1.9), encoded by kb|g.1781.peg.1761.
- NAD + (S)-Hydroxyhexanoyl-CoA ⇌ NADH + H+ + 3-Oxohexanoyl-CoA in the cytosol_0. (S)-Hydroxyhexanoyl-CoA:NAD+ oxidoreductase (EC 1.1.1.211, 1.1.1.35), encoded by (kb|g.1781.peg.317) and (kb|g.1781.peg.317).
- (S)-3-Hydroxyhexadecanoyl-CoA ⇌ H2O + (2E)-Hexadecenoyl-CoA in the cytosol_0. (S)-3-Hydroxyhexadecanoyl-CoA hydro-lyase (EC 4.2.1.17, 4.2.1.74), encoded by kb|g.1781.peg.2.
- (S)-Hydroxyoctanoyl-CoA ⇌ H2O + (2E)-Octenoyl-CoA in the cytosol_0. (S)-Hydroxyoctanoyl-CoA hydro-lyase (EC 4.2.1.17, 4.2.1.74), encoded by kb|g.1781.peg.2.
- NAD + (S)-3-Hydroxytetradecanoyl-CoA ⇌ NADH + H+ + 3-Oxotetradecanoyl-CoA in the cytosol_0. (S)-3-Hydroxytetradecanoyl-CoA:NAD+ oxidoreductase (EC 1.1.1.211, 1.1.1.35), encoded by (kb|g.1781.peg.317) and (kb|g.1781.peg.317).